A KEGG organism pathway
Organism: Streptococcus pyogenes M1 GAS (serotype M1) (Prokaryotes > Bacteria > Bacilli > Streptococcus)
Genes are placed on KEGG's reference pathway by orthology. The organism may not use every step.

Reaction sequence 1:
1) L-Glutamate => L-Glutamyl 5-phosphate. ATP + L-Glutamate <=> ADP + L-Glutamyl 5-phosphate (R00239, EC 2.7.2.11). Catalysed by glutamate 5-kinase: proB (SPy_1672).
2) L-Glutamyl 5-phosphate => L-Glutamate 5-semialdehyde. L-Glutamate 5-semialdehyde + Orthophosphate + NADP+ <=> L-Glutamyl 5-phosphate + NADPH + H+ (R03313, EC 1.2.1.41). Catalysed by glutamate-5-semialdehyde dehydrogenase: proA (SPy_1670).
3) L-Glutamate 5-semialdehyde <=> (S)-1-Pyrroline-5-carboxylate. L-Glutamate 5-semialdehyde <=> (S)-1-Pyrroline-5-carboxylate + H2O (R03314). Non-enzymatic.
4) (S)-1-Pyrroline-5-carboxylate <=> L-Proline. L-Proline + NADP+ <=> (S)-1-Pyrroline-5-carboxylate + NADPH + H+ (R01251, EC 1.5.1.2). Catalysed by pyrroline-5-carboxylate reductase: proC (SPy_0112).

Further reactions:
* (S)-1-Pyrroline-5-carboxylate <=> L-Proline. L-Proline + NAD+ <=> (S)-1-Pyrroline-5-carboxylate + NADH + H+ (R01248, EC 1.5.1.2). Catalysed by pyrroline-5-carboxylate reductase: proC.
* 4-Guanidinobutanamide => 4-Guanidinobutanoate. 4-Guanidinobutanamide + H2O <=> 4-Guanidinobutanoate + Ammonia (R03180, EC 3.5.1.4). Catalysed by amidase: amiC (SPy_0902).
* L-1-Pyrroline-3-hydroxy-5-carboxylate => Hydroxyproline. Hydroxyproline + NAD+ <=> L-1-Pyrroline-3-hydroxy-5-carboxylate + NADH + H+ (R03291, EC 1.5.1.2). Catalysed by pyrroline-5-carboxylate reductase: proC.
* L-1-Pyrroline-3-hydroxy-5-carboxylate => Hydroxyproline. Hydroxyproline + NADP+ <=> L-1-Pyrroline-3-hydroxy-5-carboxylate + NADPH + H+ (R03293, EC 1.5.1.2). Catalysed by pyrroline-5-carboxylate reductase: proC.

The pathway described above: Arginine and proline metabolism - Streptococcus pyogenes M1 GAS (serotype M1)
KEGG pathway spy00330
Class: Metabolism > Amino acid metabolism

Modules complete in this genome:
* Proline biosynthesis, glutamate => proline (M00015)
